EMBL GEMs Pseudoglutamicibacter albus DNF00011: Exchange and demand reactions
Organism: Pseudoglutamicibacter albus DNF00011
95 reactions.

Boundary reactions, extracellular space, both ways: H2O; Meso-2,6-Diaminoheptanedioate; H+; 2-Phosphoglycolate; 4-Aminobenzoate; 4-Hydroxy-L-threonine; Chloride; L-alanine-D-glutamate-meso-2,6-diaminoheptanedioate-D-alanine; 6-Phospho-D-gluconate; L Arabinitol; Acetoacetate; Acetaldehyde; Choline; N-Acetylneuraminate; Phosphate; Riboflavin; Acetyl-cystine-bimane; Adenosine; Inosine; Ammonium; 2-Oxoglutarate; L-Asparagine; L-Glutamine; L-Threonine; L-Arginine; Cys-Gly; N-Acetyl-D-glucosamine(anhydrous)N-Acetylmuramic acid; Fe3+; L-Lysine; Ornithine; Potassium; L-Proline; Bimane; Butyrate (n-C4:0); Calcium; Citrate; Magnesium; Mn2+; Co2+; Zinc; Succinate; CMP; CO2; Cytosine; Cu2+; O2; L-Glutamate; Deoxyadenosine; D-Galacturonate; Ethanolamine; Fe2+; Folate; D-Fructose; D-Glucose 1-phosphate; Sn-Glycero-3-phosphoethanolamine; D-Glucarate; D-Glucuronate; Beta-1,3/1,4-glucan (Barley, n=6, Glc beta1->3,4 Glc); Glycerol 3-phosphate; Glycine betaine; Guanosine; Guanine; Hydrogen sulfide; 3-hydroxycinnamic acid; Protoheme; Hexanesulfonate; L-Histidine; 4-Hydroxyphenylacetate; 3-(3-hydroxy-phenyl)propionate; Hypoxanthine; Taurine; Myo-Inositol; L-Methionine; Methanesulfonate; Nicotinamide; Nitrite; Nitrate; Uridine; Phenylacetic acid; (R)-Pantothenate; Putrescine; Sulfate; Spermidine; Urea; Salmochelin-S4-Fe-III; Salmochelin-S4; Shikimate; Sulfur; L-tartrate; Thiamin; Uracil; Xanthosine.
Boundary reactions, cytosol, leaves the system: 5'-deoxyribose; Lipoate (protein bound); (2R,4S)-2-methyl-2,3,3,4-tetrahydroxytetrahydrofuran.